Valine, leucine, and isoleucine metabolism in [Eubacterium] siraeum DSM 15702
Subsystem of MegaModel for ASV00594;seqs=30734;samples=210 from 1 members (ModelSEED/MicrobiomeNotebooks), a genome-scale metabolic model of [Eubacterium] siraeum DSM 15702. It holds 18 reactions and 13 genes.
The model file names no subsystems; reactions are grouped by the subsystem or pathway that their identifiers have in BiGG, VMH, KEGG or MetaCyc, so a group may be only a fragment of its pathway.

reaction | equation | compartment | EC | gene rule | PMID
DHAD1: dihydroxy-acid dehydratase (2,3-dihydroxy-3-methylbutanoate) | (R)-2,3-Dihydroxy-3-methylbutanoate => 3-methyl-2-oxobutanoate + H2O | cytosol | 4.2.1.9 | 428128.7.478.peg | -
3MOBS: 3-methyl-2-oxobutanoate synthase | 3-Carboxy-3-hydroxy-4-methylpentanoate + CoA + H+ <=> 3-methyl-2-oxobutanoate + Acetyl-CoA + H2O | cytosol | 2.3.3.13, 4.1.3.12 | 428128.7.1698.peg | -
VALTA: Valine Transaminase | L-valine + 2-Oxoglutarate <=> 3-methyl-2-oxobutanoate + L-glutamate | cytosol | 2.6.1.42, 2.6.1.6 | 428128.7.1492_18.peg | -
ILETA: Isoleucine Transaminase | L-isoleucine + 2-Oxoglutarate <=> 3-methyl-2-oxopentanoate + L-glutamate | cytosol | 2.6.1.42 | 428128.7.1492_18.peg | -
LEUTA: Leucine Transaminase | 2-Oxoglutarate + L-leucine <=> 4-methyl-2-oxopentanoate + L-glutamate | cytosol | 2.6.1.42, 2.6.1.6, 2.6.1.67 | 428128.7.1492_18.peg | -
IPMDr: 3-isopropylmalate dehydrogenase (EC 1.1.1.85) | 3-Carboxy-2-hydroxy-4-methylpentanoate + NAD+ <=> 3-Carboxy-4-methyl-2-oxopentanoate + H+ + NADH | cytosol | 1.1.1.85 | 428128.7.1006.peg | -
OMCDC: 2-Oxo-4-methyl-3-carboxypentanoate decarboxylation | 3-Carboxy-4-methyl-2-oxopentanoate + H+ => 4-methyl-2-oxopentanoate + CO2 | cytosol | 1.1.1.85 | - | -
IPPMIa: 3-isopropylmalate dehydratase | 3-Carboxy-2-hydroxy-4-methylpentanoate <=> 2-Isopropylmaleate + H2O | cytosol | 4.2.1.33 | 428128.7.1008_16.peg or 428128.7.1010_15.peg | -
IPPMIb: 2-isopropylmalate hydratase | 2-Isopropylmaleate + H2O <=> 3-Carboxy-3-hydroxy-4-methylpentanoate | cytosol | 4.2.1.33 | 428128.7.1008_16.peg or 428128.7.1010_15.peg | -
KARA1: ketol-acid reductoisomerase (2,3-dihydroxy-3-methylbutanoate) | (R)-2,3-Dihydroxy-3-methylbutanoate + NADP+ <=> (S)-2-Acetolactate + H+ + NADPH | cytosol | 1.1.1.86 | 428128.7.1808.peg | -
ALACI: (S)-2-Acetolactate isomerase | (S)-2-Acetolactate <=> 2-Oxo-3-hydroxyisovalerate | cytosol | 5.4.99.3, 1.1.1.86 | 428128.7.1808.peg | -
KARA3: ketol-acid reductoisomerase (2,3-dihydroxy-3-methylbutanoate) | (R)-2,3-Dihydroxy-3-methylbutanoate + NADP+ <=> 2-Oxo-3-hydroxyisovalerate + H+ + NADPH | cytosol | 1.1.1.86 | 428128.7.1808.peg | -
THRD_L: L-Threonine Deaminase | L-threonine => 2-Oxobutanoate + Ammonium | cytosol | 4.3.1.19 | 428128.7.904_1.peg | -
ACHBPL: (S)-2-Aceto-2-hydroxybutanoate pyruvate-lyase (carboxylating) | 2-Oxobutanoate + Hydroxy ethyl Thiamin diphosphate <=> Thiamine diphosphate + (S)-2-Aceto-2-hydroxybutanoate | cytosol | 2.2.1.6 | 428128.7.1011_7.peg or 428128.7.1012_6.peg or 428128.7.1806_6.peg or 428128.7.1807_7.peg | -
2AHBUTI: (S)-2-Aceto-2-hydroxybutanoate isomerase | (S)-2-Aceto-2-hydroxybutanoate <=> (R)-3-Hydroxy-3-methyl-2-oxopentanoate | cytosol | 1.1.1.86, 5.4.99.3 | 428128.7.peg.1808 | -
23DHMPO: (R)-2,3-Dihydroxy-3-methylpentanoate:NADP+ oxidoreductase | (R)-2,3-Dihydroxy-3-methylpentanoate + NADP+ <=> (R)-3-Hydroxy-3-methyl-2-oxopentanoate + H+ + NADPH | cytosol | 1.1.1.86 | 428128.7.peg.1808 | -
KARA2: ketol-acid reductoisomerase (2-Acetolactate) | (S)-2-Aceto-2-hydroxybutanoate + H+ + NADPH <=> (R)-2,3-Dihydroxy-3-methylpentanoate + NADP+ | cytosol | 1.1.1.86 | 428128.7.1808.peg | -
DHAD2: Dihydroxy-acid dehydratase (2,3-dihydroxy-3-methylpentanoate) | (R)-2,3-Dihydroxy-3-methylpentanoate => 3-methyl-2-oxopentanoate + H2O | cytosol | 4.2.1.9 | 428128.7.478.peg | -